One subsystem of 556499.3 (emmamglass/ProbioticsAndWomensHealth), a genome-scale metabolic model of Propionibacterium acidifaciens: 5 reactions and 2 genes.
The model file names no subsystems; reactions are grouped by the subsystem or pathway that their identifiers have in BiGG, VMH, KEGG or MetaCyc, so a group may be only a fragment of its pathway.
Identifiers like hum:DVJ78_12150 are KEGG genes, often of other species, which seem to stand in for this genome's matching genes.

- Cortol + NAD <-> Urocortisol + NADH + H+ in the cytosol. Cortol:NAD+ oxidoreductase (EC 1.1.1.53), encoded by hum:DVJ78_12150.
- Cortolone + NAD <-> Urocortisone + NADH + H+ in the cytosol. Cortolone:NAD+ oxidoreductase (EC 1.1.1.53), encoded by hum:DVJ78_12150.
- 3alpha,20alpha,21-Trihydroxy-5beta-pregnane-11-one + NAD <-> 5beta-Pregnane-3alpha,21-diol-11,20-dione + NADH + H+ in the cytosol. 3Alpha,20Alpha,21-Trihydroxy-5Beta-Pregnane-11-One:Nad+ Oxidoreductase (EC 1.1.1.53), encoded by hum:DVJ78_12150.
- Diol + NAD <-> 3alpha-Hydroxy-5beta-pregnane-20-one + NADH + H+ in the cytosol. Pregnanediol:NAD+ oxidoreductase (EC 1.1.1.53), encoded by hum:DVJ78_12150.
- Estrone 3-sulfate + H2O -> Estrone + Sulfate + H+ in the cytosol. Estrone 3-sulfate sulfohydrolase (EC 3.1.6.1, 3.1.6.2), encoded by vir:X953_15095.

Subsystem: Steroid hormone biosynthesis